Glyoxylate and dicarboxylate metabolism in Capnocytophaga ochracea (strain ATCC 27872 / DSM 7271 / JCM 12966 / VPI 2845)
Subsystem of Path2Models BMID000000141193, a genome-scale metabolic model of Capnocytophaga ochracea (strain ATCC 27872 / DSM 7271 / JCM 12966 / VPI 2845). It holds 17 reactions and 15 genes.
The model assigns no subsystems; reactions are grouped by the KEGG pathway of their KEGG reaction, so a group may be only a fragment of its pathway. Arrows are two-way because the pipeline did not curate directions.

1. isocitrate hydro-lyase (cis-aconitate-forming) (MNXR30609_i), EC 4.2.1.3
   H2O + cis-aconitate(3-) ⇌ isocitrate(3-)  (intracellular)
   Genes: COCH_RS04880

2. citrate hydro-lyase (cis-aconitate-forming) (MNXR443_i), EC 4.2.1.3, 4.2.1.4
   H2O + cis-aconitate(3-) ⇌ citrate  (intracellular)
   Genes: COCH_RS04880 or MetaCyc_GH5D_991_MONOMER

3. acetyl-CoA:oxaloacetate C-acetyltransferase (thioester-hydrolysing) (MNXR1298_i), EC 2.3.3.1, 2.3.3.3, 4.1.3.7
   H2O + acetyl-CoA(4-) + oxaloacetate ⇌ H(+) + CoA + citrate  (intracellular)
   Genes: COCH_RS04870 or MetaCyc_GH5D_989_MONOMER

4. L-Glutamate:ammonia ligase (ADP-forming) (MNXR32767_i), EC 6.3.1.2
   H(+) + L-glutamine zwitterion + ADP + phosphate ⇌ NH4(+) + ATP + L-glutamate  (intracellular)
   Genes: COCH_RS04825 or COCH_RS04910 or MetaCyc_GH5D_980_MONOMER

5. glycine synthase (MNXR2758_i), EC 1.4.4.2, 1.8.1.4, 2.1.2.10
   glycine + (6S)-5,6,7,8-tetrahydrofolate + NAD(+) ⇌ NADH(2-) + CO(2) + NH4(+) + (6R)-5,10-methylenetetrahydrofolate  (intracellular)
   Genes: gcvH or MetaCyc_GH5D_2242_MONOMER

6. 5,10-Methylenetetrahydrofolate:glycine hydroxymethyltransferase (MNXR2619_i), EC 2.1.2.1
   (6R)-5,10-methylenetetrahydrofolate + H2O + glycine ⇌ L-serine + (6S)-5,6,7,8-tetrahydrofolate  (intracellular)
   Genes: glyA or MetaCyc_GH5D_1664_MONOMER

7. L-Serine:glyoxylate aminotransferase (MNXR5465_i), EC 2.6.1.45
   L-serine + glyoxylate ⇌ glycine + 3-hydroxypyruvate  (intracellular)
   Genes: glyA

8. D-Glycerate:NAD+ 2-oxidoreductase (MNXR2769_i), EC 1.1.1.26, 1.1.1.29, 1.1.1.79, 1.1.1.81
   H(+) + NADH(2-) + 3-hydroxypyruvate ⇌ D-glycerate + NAD(+)  (intracellular)
   Genes: COCH_RS09910

9. D-Glycerate:NADP+ 2-oxidoreductase (MNXR3016_i), EC 1.1.1.79, 1.1.1.81, 1.1.1.92
   H(+) + 3-hydroxypyruvate + NADPH ⇌ D-glycerate + NADP(+)  (intracellular)
   Genes: COCH_RS09910

10. glycolate:NADP+ oxidoreductase (MNXR2760_i), EC 1.1.1.26, 1.1.1.79
   H(+) + NADPH + glyoxylate ⇌ glycolate + NADP(+)  (intracellular)
   Genes: COCH_RS09910

11. Glycolate:NAD+ oxidoreductase (MNXR2759_i), EC 1.1.1.26, 1.1.1.29, 1.1.1.79
   H(+) + NADH(2-) + glyoxylate ⇌ glycolate + NAD(+)  (intracellular)
   Genes: COCH_RS09910

12. Glycolate:oxygen 2-oxidoreductase (MNXR2764_i), EC 1.1.3.-, 1.1.3.15
   hydrogen peroxide + glyoxylate ⇌ glycolate + dioxygen  (intracellular)
   Genes: COCH_RS09910

13. glycolate:acceptor 2-oxidoreductase (MNXR56637_i), EC 1.1.99.14
   AH2 + glyoxylate ⇌ glycolate + an oxidized electron acceptor  (intracellular)
   Genes: COCH_RS09910

14. hydrogen-peroxide:hydrogen-peroxide oxidoreductase (MNXR1045_i), EC 1.11.1.21, 1.11.1.6
   2 H2O + dioxygen ⇌ 2 hydrogen peroxide  (intracellular)

15. (S)-malate:NAD+ oxidoreductase (MNXR3464_i), EC 1.1.1.299, 1.1.1.37, 1.1.1.38
   H(+) + NADH(2-) + oxaloacetate ⇌ NAD(+) + (S)-malate  (intracellular)
   Genes: COCH_RS08510 or MetaCyc_GH5D_16_MONOMER

16. 10-Formyltetrahydrofolate amidohydrolase (MNXR2317_i), EC 3.5.1.10
   H2O + 10-formyltetrahydrofolate(2-) ⇌ H(+) + formate + (6S)-5,6,7,8-tetrahydrofolate  (intracellular)

17. (R)-Methylmalonyl-CoA CoA-carbonylmutase (MNXR3604_i), EC 5.4.99.2
   succinyl-CoA(5-) ⇌ (R)-methylmalonyl-CoA(5-)  (intracellular)
   Genes: COCH_RS09070

Genes: COCH_RS04880, MetaCyc_GH5D_991_MONOMER, COCH_RS04870, MetaCyc_GH5D_989_MONOMER, COCH_RS08510, MetaCyc_GH5D_16_MONOMER, COCH_RS04825, COCH_RS04910, MetaCyc_GH5D_980_MONOMER, COCH_RS09910, glyA, MetaCyc_GH5D_1664_MONOMER, COCH_RS09070, gcvH, MetaCyc_GH5D_2242_MONOMER